One subsystem of 1965587.0 (lanl/friendlyNets), a genome-scale metabolic model of Anaeromassilibacillus sp. An200: 5 reactions and 2 genes.
The model file names no subsystems; reactions are grouped by the subsystem or pathway that their identifiers have in BiGG, VMH, KEGG or MetaCyc, so a group may be only a fragment of its pathway.

1. sn-Glycero-3-phosphocholine glycerophosphohydrolase, EC 3.1.4.2, 3.1.4.46
   Glycerophosphocholine + H2O -> Choline + H+ + Glycerol-3-phosphate  (cytosol)
   Genes: WP_242969487.1

2. sn-Glycerol-3-phosphate:NADP+ 2-oxidoreductase, EC 1.1.1.94
   NADP + Glycerol-3-phosphate <-> Glycerone-phosphate + NADPH + H+  (cytosol)
   Genes: WP_087237815.1

3. sn-Glycerol-3-phosphate:NAD+ 2-oxidoreductase, EC 1.1.1.8, 1.1.1.94
   NAD + Glycerol-3-phosphate <-> NADH + H+ + Glycerone-phosphate  (cytosol)
   Genes: WP_087237815.1

4. CTP:sn-glycerol-3-phosphate cytidylyltransferase, EC 2.7.7.39
   CTP + Glycerol-3-phosphate -> PPi + CDPglycerol  (cytosol)

5. sn-Glycero-3-phosphoethanolamine glycerophosphohydrolase, EC 3.1.4.2, 3.1.4.46
   H2O + Glycerophosphoethanolamine -> Aminoethanol + H+ + Glycerol-3-phosphate  (cytosol)
   Genes: WP_242969487.1

Genes: WP_087237815.1, WP_242969487.1

Subsystem: Glycerophospholipid metabolism